SRR9206254.asm1 (Gibbons-Lab/2021_microbiome_course_data): genome-scale metabolic model of an organism or community that the file does not name
File SRR9206254.asm1.xml.gz in the GitHub repository Gibbons-Lab/2021_microbiome_course_data.
Description: This model was built with CarveMe version 1.5.1

The model has 3123 reactions, 1789 metabolites and 1341 genes. Metabolites by compartment: cytosol 1153, extracellular space 329, periplasm 307.
The model file names no subsystems; reactions are grouped by the subsystem or pathway that their identifiers have in BiGG, VMH, KEGG or MetaCyc, so a group may be only a fragment of its pathway.

Subsystems (reactions, genes):
- Exchange and demand reactions: 326, 0
- Transport, Inner Membrane: 273, 191
- Transport: 222, 249
- Alternate Carbon Metabolism: 161, 193
- Cofactor and Prosthetic Group Biosynthesis: 138, 151
- Nucleotide Salvage Pathway: 127, 86
- Glycerophospholipid metabolism: 113, 29
- Transport, Outer Membrane Porin: 99, 5
- PHAs Metabolism: 95, 3
- Transport, extracellular: 65, 80
- Inorganic Ion Transport and Metabolism: 63, 82
- Reactions with no subsystem: 62, 50
- Amino Acid Metabolism: 60, 32
- Nucleotide Metabolism: 54, 27
- Transport, Outer Membrane: 45, 7
- Cell Envelope Biosynthesis: 45, 47
- Arginine and proline metabolism: 39, 34
- Murein Recycling: 36, 26
- Membrane Lipid Metabolism: 35, 20
- Fatty Acid Metabolism: 35, 14
- Glycolysis / Gluconeogenesis: 33, 74
- Cholesterol degradation: 29, 4
- Purine and Pyrimidine Biosynthesis: 29, 54
- Oxidative Phosphorylation: 28, 52
- Cofactor and Prosthetic Group Metabolism: 27, 39
- Methionine Metabolism: 26, 32
- Valine, leucine, and isoleucine metabolism: 25, 26
- Tyrosine, Tryptophan, and Phenylalanine Metabolism: 25, 43
- Pyruvate metabolism: 23, 37
- Amino acids and related molecules: 22, 18
- Pyrimidine metabolism: 21, 11
- Histidine metabolism: 19, 22
- Nitrogen metabolism: 18, 20
- Folate Metabolism: 18, 24
- Cysteine Metabolism: 17, 34
- Carbohydrate Metabolism: 17, 15
- Butanoate metabolism: 17, 22
- Carbohydrates and related molecules: 17, 16
- Threonine and Lysine Metabolism: 17, 33
- Pentose phosphate pathway: 17, 32
- Glycine and Serine Metabolism: 16, 25
- Transport, solvent extrusion: 16, 6
- Citric Acid Cycle: 15, 22
- Purine metabolism: 15, 11
- Murein Biosynthesis: 15, 12
- Starch and sucrose metabolism: 13, 14
- Lipid Metabolism: 12, 9
- ATP-driven transport: 12, 14
- Nucleotides and nucleic acids: 11, 8
- Alanine and Aspartate Metabolism: 11, 26
- Xenobiotic tolerance: 11, 7
- Energy Production and Conversion: 10, 10
- Fructose and mannose metabolism: 10, 15
- Secondary transporters: 10, 11
- Alternate Carbon and Nitrogen source, Amines and Polyamines Metabolism: 9, 3
- Glutamate metabolism: 9, 22
- Central Metabolism: 8, 9
- Lipids: 8, 9
- Nucleotides: 8, 10
- Transport of unknown mechanism: 8, 2
- Glycine, serine and threonine metabolism: 8, 13
- Aromatic Compound degradation: 8, 4
- Iron uptake and metabolism: 8, 5
- Valine, leucine and isoleucine degradation: 8, 13
- Metabolite Repair: 8, 2
- Transport, ABC system: 7, 13
- Alternate Carbon, Levulinate Metabolism: 7, 2
- Lysine biosynthesis: 7, 5
- Redox Metabolism: 7, 8
- Lysine metabolism: 7, 4
- Galactose metabolism: 7, 9
- Sterol Biosynthesis: 7, 4
- Fatty acid activation: 7, 7
- Mannan Metabolism: 7, 2
- Fatty Acid Degradation: 6, 9
- Selenoamino acid metabolism: 6, 7
- Methylglyoxal Metabolism: 6, 17
- Folate biosynthesis: 6, 5
- Glyoxylate and dicarboxylate metabolism: 6, 9
- Polyprenyl Metabolism: 6, 5
- Propanoate metabolism: 5, 5
- Thiamine metabolism: 5, 4
- Stickland Reaction: 5, 3
- Sulfur metabolism: 5, 3
- Heavy Metal Tolerance: 5, 4
- PEP-dependent transporter: 5, 17
- 4 hydroxyphenylacetate catabolism: 5, 1
- Glyoxylate Metabolism: 5, 7
- Xylan Metabolism: 5, 5
- Vitamins and Cofactor Biosynthesis: 5, 4
- Anaplerotic Reactions: 5, 7
- NAD Metabolism: 5, 6
- Aromatic Compounds Degradation, B Ketoadipate pathway: 4, 0
- Alginate biosynthesis: 4, 2
- Phenylalanine, tyrosine and tryptophan biosynthesis: 4, 5
- Membrane bioenergetics: 4, 8
- Pyrimidine catabolism: 4, 5
- Fatty acid synthesis: 4, 10
- TCA cycle: 4, 10
- Pantothenate and CoA biosynthesis: 3, 2
- Amino acid metabolism: Valine, Leucine and Isoleucine biosynthesis: 3, 3
- Riboflavin metabolism: 3, 5
- Purine metabolism (De novo): 3, 4
- Other Amino Acid Metabolism: 3, 5
- Nicotinate and nicotinamide metabolism: 3, 4
- One carbon pool by folate: 3, 4
- Oxidoreduction of electron transfer metabolites: 3, 5
- Terpenoid backbone biosynthesis: 3, 5
- Cell Wall/Membrane/Envelope Metabolism: 3, 3
- Inositol phosphate metabolism: 3, 4
- Glycolysis: 2, 2
- Ubiquinone and other terpenoid-quinone biosynthesis: 2, 3
- Benzoate degradation: 2, 2
- Pentose and glucuronate interconversions: 2, 3
- aminophosphonate metabolism: 2, 3
- Phosphonate and phosphinate metabolism: 2, 2
- Coenzymes and prosthetic groups: 2, 3
- Glycerolipid metabolism: 2, 5
- beta-Alanine metabolism: 2, 3
- Alanine, aspartate and glutamate metabolism: 2, 2
- ROS Detoxification: 2, 3
- Photosynthesis: 2, 2
- Cholesterol metabolism: 2, 6
- Glucan Metabolism: 2, 3
- Calvin cycle/Pentose phosphate pathway: 2, 2
- Glutathione metabolism: 2, 3
- Nitrite metabolism: 2, 2
- Tyrosine metabolism: 2, 1
- Channel-type facilitator: 2, 6
- Biomass and maintenance functions: 2, 3
- Gluconeogenesis: 2, 3
- Inorganic polyphosphates metabolism: 2, 1
- Vitamin B6 metabolism: 2, 2
- Aminosugar metabolism: 2, 7
- Alternate Carbon: 1, 1
- Cofactor and Prosthetic Group Biosynthesis, Thiamine Metabolism: 1, 0
- Aminosugars metabolism: 1, 1
- Alternate Carbon, Butanediol Metabolism: 1, 2
- Amino acid metabolism: Cysteine and Methionine metabolism: 1, 1
- IMP Biosynthesis: 1, 2
- Cofactor and Prosthetic Group Biosynthesis, Pantothenate and CoA Biosynthesis: 1, 1
- Urea cycle/amino group metabolism: 1, 1
- ARG transport: 1, 1
- arsenate detoxification II: 1, 1
- Cell Envelope Biosynthesis, Cellulose Metabolism: 1, 1
- Alternate Carbon and Nitrogen source, Nucleotide Metabolism: 1, 0
- Other function: 1, 1
- Alternate Carbon and Nitrogen source, D Amino acids Metabolism: 1, 0
- Pyrimidine Biosynthesis: 1, 1
- Alternate Carbon, Ascorbate and Aldarate Metabolism: 1, 1
- Methionine Salvage: 1, 0
- Energy Metabolism: 1, 2
- Methane metabolism: 1, 2
- Phosphate and sulfur: 1, 0
- Lysine degradation: 1, 0
- Vitamin B12 and protoheme metabolism: 1, 1
- Putative Transporters: 1, 1
- Photorespiration/Glyoxylate Degredation: 1, 1
- Hydrogen production: 1, 2
- Teichoic acid biosynthesis: 1, 2
- Sulfite metabolism: 1, 0
- Aromatic Compounds Degradation, Toluene Pathway: 1, 0
- Citrate cycle (TCA cycle): 1, 1
- Fatty acid elongation: 1, 7
- Laminarine Metabolism: 1, 2
- Membrane Metabolism: 1, 2
- Cofactor and Prosthetic Group Biosynthesis, Terpenoid backbone biosynthesis: 1, 1
- Cofactor biosynthesis: Folate biosynthesis: 1, 2
- Respiratory chain: 1, 6
- Other: 1, 0
- Aromatic Acid Breakdown: 1, 1
- Phenylalanine metabolism: 1, 0
- Aromatic Compounds Degradation, Homogentisate pathway: 1, 0
- CoA Biosynthesis: 1, 1
- Aromatic Compounds Degradation, Phenylacetyl CoA Catabolom: 1, 1
- Translation: 1, 2
- Pyridoxine Metabolism: 1, 1
- Raffinose Metabolism: 1, 2
- Alternate Carbon source: 1, 1
- Glycogen and sucrose metabolism: 1, 1
- FUM transport: 1, 1
- Thiamin Biosynthesis: 1, 1
- Tryptophan metabolism: 1, 6
- Amino sugar and nucleotide sugar metabolism: 1, 1

Biomass reaction Biomass reaction: 0.000223 10-Formyltetrahydrofolate + 0.513689 L-Alanine + 0.000223 S-Adenosyl-L-methionine + 0.295792 L-Arginine + 0.241055 L-Asparagine + 0.241055 L-Aspartate + 54.1248 ATP + 0.005205 Calcium + 0.005205 Chloride + 0.000576 Coenzyme A + 0.0001 Co2+ + 0.133508 CTP + 0.000709 Copper + 0.09158 L-Cysteine + 0.026166 DATP + 0.027017 DCTP + 0.027017 DGTP + 0.026166 DTTP + 0.000223 Flavin adenine dinucleotide oxidized + 0.006715 Fe2+ + 0.007808 Iron (Fe3+) + 0.26316 L-Glutamine + 0.26316 L-Glutamate + 0.612638 Glycine + 0.215096 GTP + 48.6015 H2O + 0.094738 L-Histidine + 0.290529 L-Isoleucine + 0.195193 Potassium + 0.450531 L-Leucine + 0.343161 L-Lysine + 0.153686 L-Methionine + 0.008675 Magnesium + 0.000223 5,10-Methylenetetrahydrofolate + 0.000691 Manganese + 0.0001 Menaquinol 8 + 0.001831 Nicotinamide adenine dinucleotide + 0.000447 Nicotinamide adenine dinucleotide phosphate + 0.185265 L-Phenylalanine + 0.221055 L-Proline + 0.000223 Pyridoxal 5'-phosphate + 0.000223 Riboflavin C17H20N4O6 + 0.215792 L-Serine + 0.004338 Sulfate + 0.000223 5,6,7,8-Tetrahydrofolate + 0.000223 Thiamine diphosphate + 0.253687 L-Threonine + 0.056843 L-Tryptophan + 0.137896 L-Tyrosine + 0.1 Undecaprenyl-diphospho-N-acetylmuramoyl-(N-acetylglucosamine)-L-ala-D-glu-meso-2,6-diaminopimeloyl-D-ala-D-ala + 0.144104 UTP + 0.423162 L-Valine + 0.000341 Zinc => 53.95 ADP + 53.95 H+ + 53.9457 Phosphate + 0.773903 Diphosphate